Cardiolipin Biosynthesis CL(i-13:0/21:0/25:0/25:0) (SMP0253090)

Organism: Homo sapiens
Category: Metabolite Pathway / Metabolic

Description
Cardiolipin (CL) is an important component of the inner mitochondrial membrane where it constitutes about 20% of the total lipid composition. It is essential for the optimal function of numerous enzymes that are involved in mitochondrial energy metabolism (Wikipedia). Cardiolipin biosynthesis occurs mainly in the mitochondria, but there also exists an alternative synthesis route for CDP-diacylglycerol that takes place in the endoplasmic reticulum. This second route may supplement this pathway. All membrane-localized enzymes are coloured dark green in the image. First, dihydroxyacetone phosphate (or glycerone phosphate) from glycolysis is used by the cytosolic enzyme glycerol-3-phosphate dehydrogenase [NAD(+)] to synthesize sn-glycerol 3-phosphate. Second, the mitochondrial outer membrane enzyme glycerol-3-phosphate acyltransferase esterifies an acyl-group to the sn-1 position of sn-glycerol 3-phosphate to form 1-acyl-sn-glycerol 3-phosphate (lysophosphatidic acid or LPA). Third, the enzyme 1-acyl-sn-glycerol-3-phosphate acyltransferase converts LPA into phosphatidic acid (PA or 1,2-diacyl-sn-glycerol 3-phosphate) by esterifying an acyl-group to the sn-2 position of the glycerol backbone. PA is then transferred to the inner mitochondrial membrane to continue cardiolipin synthesis. Fourth, magnesium-dependent phosphatidate cytidylyltransferase catalyzes the conversion of PA into CDP-diacylglycerol. Fifth, CDP-diacylglycerol--glycerol-3-phosphate 3-phosphatidyltransferase synthesizes phosphatidylglycerophosphate (PGP). Sixth, phosphatidylglycerophosphatase and protein-tyrosine phosphatase dephosphorylates PGP to form phosphatidylglycerol (PG). Last, cardiolipin synthase catalyzes the synthesis of cardiolipin by transferring a phosphatidyl group from a second CDP-diacylglycerol to PG. It requires a divalent metal cation cofactor.

References
PMID 16678169, PMID 21173190, PMID 22409430, PMID 18238778, PMID 24549054, PMID 7772607, PMID 14702039, PMID 17974005